A KEGG organism pathway
Organism: Methanonatronarchaeum sp. AMET-Sl (Prokaryotes > Archaea > Methanobacteriota > Methanonatronarchaeum)
Projected from a reference pathway through KEGG orthologs, so not all of it need apply to this organism.

[Reactions]
- But-2-enoyl-[acyl-carrier protein] => Butyryl-[acp]. Butyryl-[acp] + NAD+ <=> But-2-enoyl-[acyl-carrier protein] + NADH + H+ (R04429, EC 1.3.1.9). Catalysed by enoyl-[acyl-carrier protein] reductase II: QEN48_02960.
- trans-Hex-2-enoyl-[acp] => Hexanoyl-[acp]. Hexanoyl-[acp] + NAD+ <=> trans-Hex-2-enoyl-[acp] + NADH + H+ (R04955, EC 1.3.1.9). Catalysed by enoyl-[acyl-carrier protein] reductase II: QEN48_02960.
- trans-Oct-2-enoyl-[acp] => Octanoyl-[acp]. Octanoyl-[acp] + NAD+ <=> trans-Oct-2-enoyl-[acp] + NADH + H+ (R04958, EC 1.3.1.9). Catalysed by enoyl-[acyl-carrier protein] reductase II: QEN48_02960.
- trans-Dec-2-enoyl-[acp] => Decanoyl-[acp]. Decanoyl-[acp] + NAD+ <=> trans-Dec-2-enoyl-[acp] + NADH + H+ (R04961, EC 1.3.1.9). Catalysed by enoyl-[acyl-carrier protein] reductase II: QEN48_02960.
- trans-Dodec-2-enoyl-[acp] => Dodecanoyl-[acyl-carrier protein]. Dodecanoyl-[acyl-carrier protein] + NAD+ <=> trans-Dodec-2-enoyl-[acp] + NADH + H+ (R04724, EC 1.3.1.9). Catalysed by enoyl-[acyl-carrier protein] reductase II: QEN48_02960.
- trans-Tetradec-2-enoyl-[acp] => Tetradecanoyl-[acp]. Tetradecanoyl-[acp] + NAD+ <=> trans-Tetradec-2-enoyl-[acp] + NADH + H+ (R04966, EC 1.3.1.9). Catalysed by enoyl-[acyl-carrier protein] reductase II: QEN48_02960.
- trans-Hexadec-2-enoyl-[acp] => Hexadecanoyl-[acp]. Hexadecanoyl-[acp] + NAD+ <=> trans-Hexadec-2-enoyl-[acp] + NADH + H+ (R04969, EC 1.3.1.9). Catalysed by enoyl-[acyl-carrier protein] reductase II: QEN48_02960.
- 3-Oxohexanoyl-CoA <=> Butanoyl-CoA + Acetyl-CoA. Acetyl-CoA + Butanoyl-CoA <=> CoA + 3-Oxohexanoyl-CoA (R01177, EC 2.3.1.9). Catalysed by acetyl-CoA C-acetyltransferase: QEN48_02945, QEN48_04775.
- Acetoacetyl-CoA <=> Acetyl-CoA. 2 Acetyl-CoA <=> CoA + Acetoacetyl-CoA (R00238, EC 2.3.1.9). Catalysed by acetyl-CoA C-acetyltransferase: QEN48_02945, QEN48_04775.
- (2E)-Octadecenoyl-[acp] => Octadecanoyl-[acyl-carrier protein]. (2E)-Octadecenoyl-[acp] + NADH + H+ <=> Octadecanoyl-[acyl-carrier protein] + NAD+ (R07765, EC 1.3.1.9). Catalysed by enoyl-[acyl-carrier protein] reductase II: QEN48_02960.

The pathway described above: Fatty acid metabolism - Methanonatronarchaeum sp. AMET-Sl
KEGG pathway meae01212
Class: Pathway map
